Path2Models BMID000000141330: Taurine and hypotaurine metabolism
Organism: Aromatoleum aromaticum (strain EbN1)
5 reactions and 14 genes.
The model assigns no subsystems; reactions are grouped by the KEGG pathway of their KEGG reaction, so a group may be only a fragment of its pathway. Arrows are two-way because the pipeline did not curate directions.

reaction | equation | compartment | EC | gene rule | PMID
L-Alanine:NAD+ oxidoreductase (deaminating) | H2O + L-alanine zwitterion + NAD(+) <-> H(+) + NADH(2-) + NH4(+) + pyruvate | intracellular | 1.4.1.1 | ebA3623 or ebA4951 or MetaCyc_GJTA_2065_MONOMER | -
L-glutamate:NAD+ oxidoreductase (deaminating) | H2O + NAD(+) + L-glutamate <-> H(+) + NADH(2-) + NH4(+) + 2-oxoglutarate | intracellular | 1.4.1.2, 1.4.1.3, 1.4.1.4 | ebA3619 or ebA5425 or ebA2251 or ebA2252 or MetaCyc_GJTA_2063_MONOMER | -
acetyl-CoA:phosphate acetyltransferase | CoA + acetyl phosphate(2-) <-> acetyl-CoA(4-) + phosphate | intracellular | 2.3.1.8 | ebA2247 or MetaCyc_GJTA_1258_MONOMER | -
(5-L-glutamyl)-peptide:taurine 5-glutamyltransferase | taurine + (5-L-Glutamyl)-peptide <-> a peptide + 5-Glutamyl-taurine | intracellular | 2.3.2.2 | ebA2869 | -
ATP:acetate phosphotransferase | acetyl phosphate(2-) + ADP <-> acetate + ATP | intracellular | 2.7.2.1, 2.7.2.15 | ebA2248 or ebA4979 or MetaCyc_GJTA_1259_MONOMER | -

Genes: ebA3623, ebA4951, MetaCyc_GJTA_2065_MONOMER, ebA3619, ebA5425, ebA2251, ebA2252, MetaCyc_GJTA_2063_MONOMER, ebA2247, MetaCyc_GJTA_1258_MONOMER, ebA2869, ebA2248, ebA4979, MetaCyc_GJTA_1259_MONOMER